P3_H11 (Mvgnu/glyclact): Transport (part 1 of 2)
Organism: an organism or community that the file does not name
163 reactions and 163 genes.
The model file names no subsystems; reactions are grouped by the subsystem or pathway that their identifiers have in BiGG, VMH, KEGG or MetaCyc, so a group may be only a fragment of its pathway.

1. 2 hydroxy 3 methylbutanoate transport
   2 hydroxy 3 methyl butanoate [cytosol] + H+ [cytosol] → 2 hydroxy 3 methyl butanoate [extracellular space] + H+ [extracellular space]

2. 2 hydroxy 3 methylpentanoate transport
   2 hydroxy 3 methyl pentanoate [cytosol] + H+ [cytosol] → 2 hydroxy 3 methyl pentanoate [extracellular space] + H+ [extracellular space]

3. 2  hydroxymethyl phenol transport inout via proton symport
   2 Hydroxymethyl phenol [extracellular space] + H+ [extracellular space] ⇌ 2 Hydroxymethyl phenol [cytosol] + H+ [cytosol]
   MetaNetX MNXR94804

4. 2-Oxobutanoate transport (transport mechanism unknown - evidence from biolog data)
   2-Oxobutanoate [extracellular space] ⇌ 2-Oxobutanoate [cytosol]

5. 2 Phosphoglycolate transport inout via proton symport
   2-Phosphoglycolate [extracellular space] + H+ [extracellular space] ⇌ 2-Phosphoglycolate [cytosol] + H+ [cytosol]
   MetaNetX MNXR94822

6. 3  CMP transport in via proton symport
   3 CMP [extracellular space] + H+ [extracellular space] → 3 CMP [cytosol] + H+ [cytosol]
   MetaNetX MNXR94860

7. 3GMP transport via diffusion (extracellular to cytoplasm)
   Guanosine 3 phosphate [extracellular space] ⇌ Guanosine 3 phosphate [cytosol]

8. 3 methylbutanoic acid transport H symport
   3 methylbutanoic acid [cytosol] + H+ [cytosol] ⇌ 3 methylbutanoic acid [extracellular space] + H+ [extracellular space]

9. 3  UMP transport in via proton symport
   3 UMP [extracellular space] + H+ [extracellular space] → 3 UMP [cytosol] + H+ [cytosol]
   MetaNetX MNXR94982

10. Trans-4-Hydroxy-L-proline transport (transport mechanism unknown - evidence from biolog data)
   Trans 4 Hydroxy L proline [extracellular space] ⇌ Trans 4 Hydroxy L proline [cytosol]

11. N-Acetyl-D-glucosamine transport via PEP:Pyr PTS
   N-Acetyl-D-glucosamine [extracellular space] + Phosphoenolpyruvate [cytosol] → N-Acetyl-D-glucosamine 6-phosphate [cytosol] + Pyruvate [cytosol]
   Genes: FBBCLEJG_00103 and FBBCLEJG_00104
   MetaNetX MNXR95253

12. Galactose transport via PTS
   D-Galactose [extracellular space] + Phosphoenolpyruvate [cytosol] ⇌ D-Galactose 6-phosphate [cytosol] + Pyruvate [cytosol]
   Genes: FBBCLEJG_01431

13. Lactose transport via PEP:Pyr PTS
   Lactose [extracellular space] + Phosphoenolpyruvate [cytosol] ⇌ Lactose-6-phosphate [cytosol] + Pyruvate [cytosol]
   Genes: FBBCLEJG_01431
   MetaNetX MNXR101001

14. Dipeptide transport via ABC system ala-gln
   Ala-Gln [extracellular space] + ATP [cytosol] + H2O [cytosol] → ADP [cytosol] + Ala-Gln [cytosol] + H+ [cytosol] + Phosphate [cytosol]
   Genes: FBBCLEJG_02115

15. Dipeptide transport via ABC system ala-gly
   L-alanylglycine [extracellular space] + ATP [cytosol] + H2O [cytosol] → ADP [cytosol] + L-alanylglycine [cytosol] + H+ [cytosol] + Phosphate [cytosol]
   Genes: FBBCLEJG_02115

16. Dipeptide transport via ABC system ala-his
   Ala-His [extracellular space] + ATP [cytosol] + H2O [cytosol] → ADP [cytosol] + Ala-His [cytosol] + H+ [cytosol] + Phosphate [cytosol]
   Genes: FBBCLEJG_02115

17. Dipeptide transport via ABC system ala-leu
   Ala-Leu [extracellular space] + ATP [cytosol] + H2O [cytosol] → ADP [cytosol] + Ala-Leu [cytosol] + H+ [cytosol] + Phosphate [cytosol]
   Genes: FBBCLEJG_02115

18. Dipeptide transport via ABC system ala-thr
   Ala-L-Thr-L [extracellular space] + ATP [cytosol] + H2O [cytosol] → ADP [cytosol] + Ala-L-Thr-L [cytosol] + H+ [cytosol] + Phosphate [cytosol]
   Genes: FBBCLEJG_02115

19. L-alanine transport via ABC system
   L-Alanine [extracellular space] + ATP [cytosol] + H2O [cytosol] → ADP [cytosol] + L-Alanine [cytosol] + H+ [cytosol] + Phosphate [cytosol]
   Genes: FBBCLEJG_00011 or FBBCLEJG_00057 or FBBCLEJG_01656
   MetaNetX MNXR95703

20. D-Allose transport (transport mechanism unknown - evidence from biolog data)
   D-Allose [extracellular space] ⇌ D-Allose [cytosol]

21. AMP transport inout via proton symport
   AMP [extracellular space] + H+ [extracellular space] → AMP [cytosol] + H+ [cytosol]
   MetaNetX MNXR95831

22. Arbutin transport via PEPPyr PTS
   Arbutin [extracellular space] + Phosphoenolpyruvate [cytosol] → Arbutin 6-phosphate [cytosol] + Pyruvate [cytosol]
   Genes: FBBCLEJG_00502
   Rhea 34943, 34944; MetaNetX MNXR95932

23. L-arabinose transport via ABC system, EC 3.6.3.17
   L-Arabinose [extracellular space] + ATP [cytosol] + H2O [cytosol] → ADP [cytosol] + L-Arabinose [cytosol] + H+ [cytosol] + Phosphate [cytosol]
   Genes: FBBCLEJG_01807
   MetaNetX MNXR95935

24. L-arabinose transport via proton symport
   L-Arabinose [extracellular space] + H+ [extracellular space] → L-Arabinose [cytosol] + H+ [cytosol]
   Genes: FBBCLEJG_01796 or FBBCLEJG_02136
   MetaNetX MNXR95936

25. Arginineornithine antiporter
   L-Arginine [extracellular space] + L Ornithine [cytosol] ⇌ L-Arginine [cytosol] + L Ornithine [extracellular space]
   Genes: FBBCLEJG_01127 or FBBCLEJG_01131

26. L-ascorbate transport via PEP:Pyr PTS
   L-Ascorbate [extracellular space] + Phosphoenolpyruvate [cytosol] → L-ascorbate-6-phosphate [cytosol] + Pyruvate [cytosol]
   Genes: FBBCLEJG_00792 and FBBCLEJG_00793

27. Arsenite transport via diffusion (extracellular to cytoplasm)
   Arsenite [cytosol] ⇌ Arsenite [extracellular space]

28. L-aspartate transport via ABC system, EC 3.6.3.21
   L-Aspartate [extracellular space] + ATP [cytosol] + H2O [cytosol] → ADP [cytosol] + L-Aspartate [cytosol] + H+ [cytosol] + Phosphate [cytosol]
   Genes: FBBCLEJG_00011 or FBBCLEJG_01656 or FBBCLEJG_02571
   Rhea 29039, 29040; MetaNetX MNXR96103

29. Beta Alanine transport in via proton symport
   Beta-Alanine [extracellular space] + H+ [extracellular space] → Beta-Alanine [cytosol] + H+ [cytosol]
   Genes: FBBCLEJG_02378
   Rhea 29459, 29460; MetaNetX MNXR96212

30. R R  butanediol transport
   R R 2 3 Butanediol [cytosol] ⇌ R R 2 3 Butanediol [extracellular space]
   MetaNetX MNXR96329

31. Biotin ABC transporter
   ATP [cytosol] + Biotin [extracellular space] + H2O [cytosol] → ADP [cytosol] + Biotin [cytosol] + H+ [cytosol] + Phosphate [cytosol]
   Genes: FBBCLEJG_00346 and FBBCLEJG_00348 and FBBCLEJG_00349 and FBBCLEJG_00956

32. Calcium efflux  via ABC system, EC 3.6.3.8
   ATP [cytosol] + Calcium [cytosol] + H2O [cytosol] → ADP [cytosol] + Calcium [extracellular space] + H+ [cytosol] + Phosphate [cytosol]
   Genes: FBBCLEJG_01853
   Rhea 18105, 18106; MetaNetX MNXR96435

33. Cadmium transport out via ABC system, EC 3.6.3.3, 3.6.3.46
   ATP [cytosol] + Cadmium [cytosol] + H2O [cytosol] → ADP [cytosol] + Cadmium [extracellular space] + H+ [cytosol] + Phosphate [cytosol]
   Genes: FBBCLEJG_00081 or FBBCLEJG_02305
   Rhea 12132, 12133; MetaNetX MNXR96495

34. Cadminum transport out via antiport
   Cadmium [cytosol] + H+ [extracellular space] + Potassium [extracellular space] → Cadmium [extracellular space] + H+ [cytosol] + Potassium [cytosol]
   Genes: FBBCLEJG_00771
   MetaNetX MNXR96498

35. Potassium transport via uniport (facilitated diffusion)
   Potassium [extracellular space] ⇌ Potassium [cytosol]
   Genes: FBBCLEJG_02320
   Rhea 29463, 29464; MetaNetX MNXR100950

36. Methanethiol diffusion
   Methanethiol [extracellular space] ⇌ Methanethiol [cytosol]
   MetaNetX MNXR96663

37. Choline sulfate transport in via ABC system
   ATP [cytosol] + Choline sulfate [extracellular space] + H2O [cytosol] → ADP [cytosol] + Choline sulfate [cytosol] + H+ [cytosol] + Phosphate [cytosol]
   Genes: FBBCLEJG_01683
   MetaNetX MNXR96706

38. COAt
   CoA [extracellular space] ⇌ CoA [cytosol]
   MetaNetX MNXR96815

39. L-carnitine transport via ABC system
   ATP [cytosol] + L-Carnitine [extracellular space] + H2O [cytosol] → ADP [cytosol] + L-Carnitine [cytosol] + H+ [cytosol] + Phosphate [cytosol]
   Genes: FBBCLEJG_01683
   Rhea 38719, 38720; MetaNetX MNXR96905

40. Crotonobetaine transport in via ABC system
   ATP [cytosol] + Crotonobetaine [extracellular space] + H2O [cytosol] → ADP [cytosol] + Crotonobetaine [cytosol] + H+ [cytosol] + Phosphate [cytosol]
   Genes: FBBCLEJG_01683
   MetaNetX MNXR96938

41. L-cysteine transport via ABC system, EC 3.6.3.21
   ATP [cytosol] + L-Cysteine [extracellular space] + H2O [cytosol] → ADP [cytosol] + L-Cysteine [cytosol] + H+ [cytosol] + Phosphate [cytosol]
   Genes: FBBCLEJG_00011 or FBBCLEJG_01656 or (FBBCLEJG_01654 and FBBCLEJG_01655 and FBBCLEJG_02571)
   Rhea 29783, 29784; MetaNetX MNXR97025

42. Major Facilitator(MFS) TCDB:2.A.1.14.6
   Chloride [extracellular space] ⇌ Chloride [cytosol]
   Rhea 29823, 29824; MetaNetX MNXR96797

43. D-alanine transport via proton symport
   D-Alanine [extracellular space] + H+ [extracellular space] → D-Alanine [cytosol] + H+ [cytosol]
   Genes: FBBCLEJG_00432 or FBBCLEJG_00433 or FBBCLEJG_01519 or FBBCLEJG_02133
   Rhea 28903, 28904; MetaNetX MNXR97135

44. Dodecanoate transport via proton symport
   Dodecanoate (n-C12:0) [periplasm] + H+ [periplasm] → Dodecanoate (n-C12:0) [cytosol] + H+ [cytosol]
   MetaNetX MNXR97210

45. Dipeptide transport via ABC system  ala asp
   Ala L asp L [extracellular space] + ATP [cytosol] + H2O [cytosol] → ADP [cytosol] + Ala L asp L [cytosol] + H+ [cytosol] + Phosphate [cytosol]
   Genes: FBBCLEJG_02115
   Rhea 37263, 37264; MetaNetX MNXR97467

46. Dipeptide transport via ABC system  gly glu
   ATP [cytosol] + Gly glu L [extracellular space] + H2O [cytosol] → ADP [cytosol] + Gly glu L [cytosol] + H+ [cytosol] + Phosphate [cytosol]
   Genes: FBBCLEJG_02115
   MetaNetX MNXR97468

47. Dipeptide transport via ABC system  met ala
   ATP [cytosol] + H2O [cytosol] + Met L ala L C8H16N2O3S [extracellular space] → ADP [cytosol] + H+ [cytosol] + Met L ala L C8H16N2O3S [cytosol] + Phosphate [cytosol]
   Genes: FBBCLEJG_02115
   MetaNetX MNXR97470

48. Dipeptide transport via ABC system  gly asp
   ATP [cytosol] + Gly asp L [extracellular space] + H2O [cytosol] → ADP [cytosol] + Gly asp L [cytosol] + H+ [cytosol] + Phosphate [cytosol]
   Genes: FBBCLEJG_02115
   MetaNetX MNXR142734

49. Dipeptide transport via ABC system  gly pro L
   ATP [cytosol] + Gly pro L C7H12N2O3 [extracellular space] + H2O [cytosol] → ADP [cytosol] + Gly pro L C7H12N2O3 [cytosol] + H+ [cytosol] + Phosphate [cytosol]
   Genes: FBBCLEJG_02115
   MetaNetX MNXR97472

50. Dipeptide transport via ABC system  cgly
   ATP [cytosol] + Cys Gly [extracellular space] + H2O [cytosol] → ADP [cytosol] + Cys Gly [cytosol] + H+ [cytosol] + Phosphate [cytosol]
   Genes: FBBCLEJG_02115
   MetaNetX MNXR96656

51. Dipeptide transport via ABC system  ala glu
   Ala L glu L [extracellular space] + ATP [cytosol] + H2O [cytosol] → ADP [cytosol] + Ala L glu L [cytosol] + H+ [cytosol] + Phosphate [cytosol]
   Genes: FBBCLEJG_02115
   MetaNetX MNXR97474

52. Dipeptide transport via ABC system  gly asn
   ATP [cytosol] + Gly asn L [extracellular space] + H2O [cytosol] → ADP [cytosol] + Gly asn L [cytosol] + H+ [cytosol] + Phosphate [cytosol]
   Genes: FBBCLEJG_02115
   MetaNetX MNXR97479

53. D-serine transport via proton symport
   H+ [extracellular space] + D-Serine [extracellular space] → H+ [cytosol] + D-Serine [cytosol]
   Genes: FBBCLEJG_00432 or FBBCLEJG_00433 or FBBCLEJG_01519 or FBBCLEJG_02133
   MetaNetX MNXR97798

54. DTMP transport inout via proton symport
   DTMP [extracellular space] + H+ [extracellular space] → DTMP [cytosol] + H+ [cytosol]
   MetaNetX MNXR97805

55. Iron (II) transport via ABC system
   ATP [cytosol] + Fe2+ [extracellular space] + H2O [cytosol] → ADP [cytosol] + Fe2+ [cytosol] + H+ [cytosol] + Phosphate [cytosol]
   Genes: FBBCLEJG_00253 or FBBCLEJG_01464 or FBBCLEJG_01607 or (FBBCLEJG_01609 and FBBCLEJG_01610 and FBBCLEJG_01611)
   MetaNetX MNXR99504

56. Iron (III) transport via ABC system, EC 3.6.3.30
   ATP [cytosol] + Iron (Fe3+) [extracellular space] + H2O [cytosol] → ADP [cytosol] + Iron (Fe3+) [cytosol] + H+ [cytosol] + Phosphate [cytosol]
   Genes: FBBCLEJG_00535 or FBBCLEJG_00867 or (FBBCLEJG_00404 and FBBCLEJG_00405 and FBBCLEJG_00406 and FBBCLEJG_00407)
   Rhea 12332, 12333; MetaNetX MNXR99525

57. Formate transport in via proton symport
   Formate [extracellular space] + H+ [extracellular space] → Formate [cytosol] + H+ [cytosol]
   Genes: FBBCLEJG_01686
   MetaNetX MNXR99621

58. D-fructose transport via PEP:Pyr PTS
   D-Fructose [extracellular space] + Phosphoenolpyruvate [cytosol] → D-Fructose 1-phosphate [cytosol] + Pyruvate [cytosol]
   Genes: (FBBCLEJG_00103 and FBBCLEJG_00104 and FBBCLEJG_00878) or (FBBCLEJG_00103 and FBBCLEJG_00104 and FBBCLEJG_00879) or (FBBCLEJG_00103 and FBBCLEJG_00104 and FBBCLEJG_00880) or (FBBCLEJG_00103 and FBBCLEJG_00104 and FBBCLEJG_01677)
   MetaNetX MNXR99661

59. Galactitol transport via PEP:Pyr PTS
   Galactitol [extracellular space] + Phosphoenolpyruvate [cytosol] → Galactitol 1-phosphate [cytosol] + Pyruvate [cytosol]
   Genes: FBBCLEJG_00103 and FBBCLEJG_00104
   MetaNetX MNXR100018

60. D galactose transport in via proton symport
   D-Galactose [extracellular space] + H+ [extracellular space] → D-Galactose [cytosol] + H+ [cytosol]
   Genes: FBBCLEJG_01042
   Rhea 29019, 29020; MetaNetX MNXR100026

61. D-glucosamine transport via PEP:Pyr PTS
   D-Glucosamine [extracellular space] + Phosphoenolpyruvate [cytosol] → D-Glucosamine 6-phosphate [cytosol] + Pyruvate [cytosol]
   Genes: FBBCLEJG_00502 or FBBCLEJG_01842
   MetaNetX MNXR100034

62. D gluconate transport via proton symport
   D Gluconate [extracellular space] + H+ [extracellular space] → D Gluconate [cytosol] + H+ [cytosol]
   Genes: FBBCLEJG_01977
   Rhea 28831, 28832; MetaNetX MNXR100209

63. D-glucose transport via ABC system, EC 3.6.3.17
   ATP [cytosol] + D-Glucose [extracellular space] + H2O [cytosol] → ADP [cytosol] + D-Glucose [cytosol] + H+ [cytosol] + Phosphate [cytosol]
   Genes: FBBCLEJG_01807 or (FBBCLEJG_01287 and FBBCLEJG_01806)
   MetaNetX MNXR100236

64. D-glucose transport via PEP:Pyr PTS
   D-Glucose [extracellular space] + Phosphoenolpyruvate [cytosol] → D-Glucose 6-phosphate [cytosol] + Pyruvate [cytosol]
   Genes: FBBCLEJG_00502 or FBBCLEJG_01842 or FBBCLEJG_02579 or (FBBCLEJG_00103 and FBBCLEJG_00104 and FBBCLEJG_00878) or (FBBCLEJG_00103 and FBBCLEJG_00104 and FBBCLEJG_00879) or (FBBCLEJG_00103 and FBBCLEJG_00104 and FBBCLEJG_00880)
   MetaNetX MNXR100237

65. L-glutamine transport via ABC system, EC 3.6.3.21
   ATP [cytosol] + L-Glutamine [extracellular space] + H2O [cytosol] → ADP [cytosol] + L-Glutamine [cytosol] + H+ [cytosol] + Phosphate [cytosol]
   Genes: FBBCLEJG_00011 or FBBCLEJG_01579 or FBBCLEJG_01656 or FBBCLEJG_01690 or (FBBCLEJG_00933 and FBBCLEJG_00934) or (FBBCLEJG_01579 and FBBCLEJG_01872) or (FBBCLEJG_01654 and FBBCLEJG_01655 and FBBCLEJG_01656)
   Rhea 29895, 29896; MetaNetX MNXR100258

66. L-glutamate transport via ABC system, EC 3.6.3.21
   ATP [cytosol] + L-Glutamate [extracellular space] + H2O [cytosol] → ADP [cytosol] + L-Glutamate [cytosol] + H+ [cytosol] + Phosphate [cytosol]
   Genes: FBBCLEJG_00011 or FBBCLEJG_01656 or FBBCLEJG_02571 or (FBBCLEJG_00971 and FBBCLEJG_00972)
   Rhea 29035, 29036; MetaNetX MNXR100299

67. Glycine betaine transport via ABC system
   ATP [cytosol] + Glycine betaine [extracellular space] + H2O [cytosol] → ADP [cytosol] + Glycine betaine [cytosol] + H+ [cytosol] + Phosphate [cytosol]
   Genes: FBBCLEJG_01683 or (FBBCLEJG_00320 and FBBCLEJG_02545) or (FBBCLEJG_01240 and FBBCLEJG_01241) or (FBBCLEJG_01553 and FBBCLEJG_01554)
   Rhea 32783, 32784; MetaNetX MNXR100314

68. Sn-Glycerol 3-phosphate transport via ABC system, EC 3.6.3.20
   ATP [cytosol] + Glycerol 3-phosphate [extracellular space] + H2O [cytosol] → ADP [cytosol] + Glycerol 3-phosphate [cytosol] + H+ [cytosol] + Phosphate [cytosol]
   Genes: FBBCLEJG_01807 or FBBCLEJG_02136
   Rhea 21668, 21669; MetaNetX MNXR100320

69. Glycerol-3-phosphate : phosphate antiporter
   Glycerol 3-phosphate [extracellular space] + Phosphate [cytosol] → Glycerol 3-phosphate [cytosol] + Phosphate [extracellular space]
   Genes: FBBCLEJG_01959
   Rhea 29015, 29016; MetaNetX MNXR100321

70. Gly-Cys ABC transporters
   ATP [cytosol] + Gly-Cys [extracellular space] + H2O [cytosol] → ADP [cytosol] + Gly-Cys [cytosol] + Phosphate [cytosol]
   Genes: FBBCLEJG_02115

71. Dipeptide transport via ABC system gly-gln
   ATP [cytosol] + Gly-Gln [extracellular space] + H2O [cytosol] → ADP [cytosol] + Gly-Gln [cytosol] + H+ [cytosol] + Phosphate [cytosol]
   Genes: FBBCLEJG_02115

72. Tripeptide transport
   ATP [cytosol] + Glycine-glycine-glutamine tripeptide [extracellular space] + H2O [cytosol] → ADP [cytosol] + Glycine-glycine-glutamine tripeptide [cytosol] + H+ [cytosol] + Phosphate [cytosol]
   Genes: FBBCLEJG_02115

73. Gly-Leu ABC transporters
   ATP [cytosol] + Gly-Leu [extracellular space] + H2O [cytosol] → ADP [cytosol] + Gly-Leu [cytosol] + Phosphate [cytosol]
   Genes: FBBCLEJG_02115

74. Dipeptide transport via ABC system gly-met
   ATP [cytosol] + Gly-Met [extracellular space] + H2O [cytosol] → ADP [cytosol] + Gly-Met [cytosol] + H+ [cytosol] + Phosphate [cytosol]
   Genes: FBBCLEJG_02115

75. Gly-Phe ABC transporters
   ATP [cytosol] + Gly-Phe [extracellular space] + H2O [cytosol] → ADP [cytosol] + Gly-Phe [cytosol] + Phosphate [cytosol]
   Genes: FBBCLEJG_02115

76. Gly-Try ABC transporters
   ATP [cytosol] + Gly-Tyr [extracellular space] + H2O [cytosol] → ADP [cytosol] + Gly-Tyr [cytosol] + Phosphate [cytosol]
   Genes: FBBCLEJG_02115

77. Glutathione transport
   ATP [cytosol] + Reduced glutathione [extracellular space] + H2O [cytosol] → ADP [cytosol] + Reduced glutathione [cytosol] + H+ [cytosol] + Phosphate [cytosol]
   Genes: FBBCLEJG_01722 or (FBBCLEJG_01655 and FBBCLEJG_02571) or (FBBCLEJG_01722 and FBBCLEJG_02395)

78. Hexadecanoate transport via proton symport
   H+ [periplasm] + Hexadecanoate (n-C16:0) [periplasm] → H+ [cytosol] + Hexadecanoate (n-C16:0) [cytosol]
   MetaNetX MNXR100583

79. L-histidine transport via ABC system, EC 3.6.3.21
   ATP [cytosol] + H2O [cytosol] + L-Histidine [extracellular space] → ADP [cytosol] + H+ [cytosol] + L-Histidine [cytosol] + Phosphate [cytosol]
   Genes: FBBCLEJG_00011 or FBBCLEJG_01656
   Rhea 29891, 29892; MetaNetX MNXR100644

80. Hydroxymethl pyrimidine phosphate ABC transport
   4-Amino-5-hydroxymethyl-2-methylpyrimidine [extracellular space] + ATP [cytosol] + H2O [cytosol] → 4-Amino-5-hydroxymethyl-2-methylpyrimidine [cytosol] + ADP [cytosol] + H+ [cytosol] + Phosphate [cytosol]
   Genes: FBBCLEJG_00401 or FBBCLEJG_00402 or (FBBCLEJG_00401 and FBBCLEJG_00402)

81. Hydroquinone transport inout via proton symport
   H+ [extracellular space] + Hydroquinone [extracellular space] ⇌ H+ [cytosol] + Hydroquinone [cytosol]
   MetaNetX MNXR100703

82. L-isoleucine transport via ABC system
   ATP [cytosol] + H2O [cytosol] + L-Isoleucine [extracellular space] → ADP [cytosol] + H+ [cytosol] + L-Isoleucine [cytosol] + Phosphate [cytosol]
   Genes: FBBCLEJG_00011 or FBBCLEJG_00057 or FBBCLEJG_01656
   Rhea 29819, 29820; MetaNetX MNXR100821

83. L isoleucine reversible transport via proton symport
   H+ [extracellular space] + L-Isoleucine [extracellular space] → H+ [cytosol] + L-Isoleucine [cytosol]
   Genes: FBBCLEJG_00777
   MetaNetX MNXR100822

84. Potassium ABC transporter, EC 3.6.3.10, 3.6.3.12
   ATP [cytosol] + H2O [cytosol] + Potassium [extracellular space] → ADP [cytosol] + H+ [cytosol] + Potassium [cytosol] + Phosphate [cytosol]
   Genes: FBBCLEJG_00706 and FBBCLEJG_00707 and FBBCLEJG_00708
   Rhea 16777, 16778; MetaNetX MNXR100657

85. Lactose transport via ABC system (import)
   ATP [cytosol] + H2O [cytosol] + Lactose [extracellular space] → ADP [cytosol] + H+ [cytosol] + Lactose [cytosol] + Phosphate [cytosol]
   Genes: FBBCLEJG_01807
   MetaNetX MNXR101024

86. Cysteate transport via ABC system
   L-Cysteate [extracellular space] + ATP [cytosol] + H2O [cytosol] → L-Cysteate [cytosol] + ADP [cytosol] + H+ [cytosol] + Phosphate [cytosol]
   Genes: FBBCLEJG_00867
   MetaNetX MNXR101033

87. L-leucine transport via ABC system
   ATP [cytosol] + H2O [cytosol] + L-Leucine [extracellular space] → ADP [cytosol] + H+ [cytosol] + L-Leucine [cytosol] + Phosphate [cytosol]
   Genes: FBBCLEJG_00011 or FBBCLEJG_00057 or FBBCLEJG_01656
   Rhea 29807, 29808; MetaNetX MNXR101054

88. L leucine reversible transport via proton symport
   H+ [extracellular space] + L-Leucine [extracellular space] → H+ [cytosol] + L-Leucine [cytosol]
   Genes: FBBCLEJG_00097 or FBBCLEJG_00777
   MetaNetX MNXR101055